Model Exported from COBRA Toolbox (emilpaulitz/PCM): Water-water cycle (part 16 of 43)
Organism: an organism or community that the file does not name
1219 reactions and 68 genes.

- 2 H2O, water [chloroplast] + 4 H+, proton [chloroplast] + 4 Photon [chloroplast] + 2 Plastoquinone-9 [chloroplast] + 0.00586738 prot_G00210 [chloroplast] + 0.00847227 prot_G00221 [chloroplast] + 0.0043989 prot_G00256 [chloroplast] + 0.00851752 prot_G00338 [chloroplast] + 0.00354605 prot_G00504 [chloroplast] + 0.00411388 prot_G00621 [chloroplast] + 0.00334461 prot_G00713 [chloroplast] + 0.00721216 prot_G01132 [chloroplast] + 0.0106338 prot_G01526 [chloroplast] + 0.0033811 prot_G01571 [chloroplast] + 0.0118793 prot_G01577 [chloroplast] + 0.0254697 prot_G01602 [chloroplast] + 0.00330264 prot_G01630 [chloroplast] + 0.0112498 prot_G01666 [chloroplast] + 0.0170967 prot_G01700 [chloroplast] + 0.00150243 prot_P56781 [chloroplast] + 0.0025454 prot_P56782 [chloroplast] + 0.00239724 prot_P56790 [chloroplast] + 0.00163125 prot_P60129 [chloroplast] + 0.00139477 prot_P61839 [chloroplast] + 0.00161446 prot_P62095 [chloroplast] + 0.00152104 prot_P62100 [chloroplast] + 0.00138054 prot_P62109 [chloroplast] + 0.00172321 prot_P62113 [chloroplast] => O2, oxygen [chloroplast] + 4 H+, proton [thylakoidLumen] + 2 Plastoquinol-9 [chloroplast]. photosystem II (EC 1.10.3.9), encoded by ATIshikawa_CG10010 and ATIshikawa_CG10200 and ATIshikawa_CG10300 and ATIshikawa_CG11170 and ATIshikawa_CG11180 and ATIshikawa_CG11470 and ATIshikawa_1G15610 and ATIshikawa_1G42930 and ATIshikawa_1G60460 and ATIshikawa_1G71010 and ATIshikawa_2G14360 and ATIshikawa_2G29790 and ATIshikawa_3G30240 and ATIshikawa_4G28850 and ATIshikawa_5G64990 and AtCg00070 and AtCg00080 and AtCg00220 and AtCg00300 and AtCg00550 and AtCg00560 and AtCg00570 and AtCg00690 and AtCg00700. KEGG R09503; MetaNetX MNXR112923.
- 2 H2O, water [chloroplast] + 4 H+, proton [chloroplast] + 4 Photon [chloroplast] + 2 Plastoquinone-9 [chloroplast] + 0.00586738 prot_G00210 [chloroplast] + 0.00847227 prot_G00221 [chloroplast] + 0.0043989 prot_G00256 [chloroplast] + 0.00851752 prot_G00338 [chloroplast] + 0.00354605 prot_G00504 [chloroplast] + 0.00411388 prot_G00621 [chloroplast] + 0.00334461 prot_G00713 [chloroplast] + 0.00721216 prot_G01132 [chloroplast] + 0.0106338 prot_G01526 [chloroplast] + 0.0033811 prot_G01624 [chloroplast] + 0.00330264 prot_G01630 [chloroplast] + 0.0254391 prot_G01638 [chloroplast] + 0.0112498 prot_G01666 [chloroplast] + 0.0170967 prot_G01700 [chloroplast] + 0.0118793 prot_G01703 [chloroplast] + 0.00150243 prot_P56781 [chloroplast] + 0.0025454 prot_P56782 [chloroplast] + 0.00239724 prot_P56790 [chloroplast] + 0.00163125 prot_P60129 [chloroplast] + 0.00139477 prot_P61839 [chloroplast] + 0.00161446 prot_P62095 [chloroplast] + 0.00152104 prot_P62100 [chloroplast] + 0.00138054 prot_P62109 [chloroplast] + 0.00172321 prot_P62113 [chloroplast] => O2, oxygen [chloroplast] + 4 H+, proton [thylakoidLumen] + 2 Plastoquinol-9 [chloroplast]. photosystem II (EC 1.10.3.9), encoded by ATIshikawa_CG10140 and ATIshikawa_CG10200 and ATIshikawa_CG10440 and ATIshikawa_CG11170 and ATIshikawa_CG11180 and ATIshikawa_CG11190 and ATIshikawa_1G15610 and ATIshikawa_1G42930 and ATIshikawa_1G60460 and ATIshikawa_1G71010 and ATIshikawa_2G14360 and ATIshikawa_2G29790 and ATIshikawa_3G30240 and ATIshikawa_4G28850 and ATIshikawa_5G64990 and AtCg00070 and AtCg00080 and AtCg00220 and AtCg00300 and AtCg00550 and AtCg00560 and AtCg00570 and AtCg00690 and AtCg00700. KEGG R09503; MetaNetX MNXR112923.
- 2 H2O, water [chloroplast] + 4 H+, proton [chloroplast] + 4 Photon [chloroplast] + 2 Plastoquinone-9 [chloroplast] + 0.00586738 prot_G00210 [chloroplast] + 0.00847227 prot_G00221 [chloroplast] + 0.0043989 prot_G00256 [chloroplast] + 0.00851752 prot_G00338 [chloroplast] + 0.00354605 prot_G00504 [chloroplast] + 0.00411388 prot_G00621 [chloroplast] + 0.00334461 prot_G00713 [chloroplast] + 0.00721216 prot_G01132 [chloroplast] + 0.0106338 prot_G01526 [chloroplast] + 0.0118793 prot_G01573 [chloroplast] + 0.0254697 prot_G01602 [chloroplast] + 0.0033811 prot_G01624 [chloroplast] + 0.00330264 prot_G01630 [chloroplast] + 0.0112498 prot_G01666 [chloroplast] + 0.0170967 prot_G01700 [chloroplast] + 0.00150243 prot_P56781 [chloroplast] + 0.0025454 prot_P56782 [chloroplast] + 0.00239724 prot_P56790 [chloroplast] + 0.00163125 prot_P60129 [chloroplast] + 0.00139477 prot_P61839 [chloroplast] + 0.00161446 prot_P62095 [chloroplast] + 0.00152104 prot_P62100 [chloroplast] + 0.00138054 prot_P62109 [chloroplast] + 0.00172321 prot_P62113 [chloroplast] => O2, oxygen [chloroplast] + 4 H+, proton [thylakoidLumen] + 2 Plastoquinol-9 [chloroplast]. photosystem II (EC 1.10.3.9), encoded by ATIshikawa_CG10200 and ATIshikawa_CG10250 and ATIshikawa_CG10300 and ATIshikawa_CG11170 and ATIshikawa_CG11180 and ATIshikawa_CG11190 and ATIshikawa_1G15610 and ATIshikawa_1G42930 and ATIshikawa_1G60460 and ATIshikawa_1G71010 and ATIshikawa_2G14360 and ATIshikawa_2G29790 and ATIshikawa_3G30240 and ATIshikawa_4G28850 and ATIshikawa_5G64990 and AtCg00070 and AtCg00080 and AtCg00220 and AtCg00300 and AtCg00550 and AtCg00560 and AtCg00570 and AtCg00690 and AtCg00700. KEGG R09503; MetaNetX MNXR112923.
- 2 H2O, water [chloroplast] + 4 H+, proton [chloroplast] + 4 Photon [chloroplast] + 2 Plastoquinone-9 [chloroplast] + 0.00586738 prot_G00210 [chloroplast] + 0.00847227 prot_G00221 [chloroplast] + 0.0043989 prot_G00256 [chloroplast] + 0.00851752 prot_G00338 [chloroplast] + 0.00354605 prot_G00504 [chloroplast] + 0.00411388 prot_G00621 [chloroplast] + 0.00334461 prot_G00713 [chloroplast] + 0.00721216 prot_G01132 [chloroplast] + 0.0106338 prot_G01526 [chloroplast] + 0.0118793 prot_G01577 [chloroplast] + 0.0109669 prot_G01615 [chloroplast] + 0.00330264 prot_G01630 [chloroplast] + 0.0170967 prot_G01661 [chloroplast] + 0.0112498 prot_G01666 [chloroplast] + 0.0033811 prot_G01706 [chloroplast] + 0.00150243 prot_P56781 [chloroplast] + 0.0025454 prot_P56782 [chloroplast] + 0.00239724 prot_P56790 [chloroplast] + 0.00163125 prot_P60129 [chloroplast] + 0.00139477 prot_P61839 [chloroplast] + 0.00161446 prot_P62095 [chloroplast] + 0.00152104 prot_P62100 [chloroplast] + 0.00138054 prot_P62109 [chloroplast] + 0.00172321 prot_P62113 [chloroplast] => O2, oxygen [chloroplast] + 4 H+, proton [thylakoidLumen] + 2 Plastoquinol-9 [chloroplast]. photosystem II (EC 1.10.3.9), encoded by ATIshikawa_CG10010 and ATIshikawa_CG10200 and ATIshikawa_CG10210 and ATIshikawa_CG11170 and ATIshikawa_CG11340 and ATIshikawa_CG11350 and ATIshikawa_1G15610 and ATIshikawa_1G42930 and ATIshikawa_1G60460 and ATIshikawa_1G71010 and ATIshikawa_2G14360 and ATIshikawa_2G29790 and ATIshikawa_3G30240 and ATIshikawa_4G28850 and ATIshikawa_5G64990 and AtCg00070 and AtCg00080 and AtCg00220 and AtCg00300 and AtCg00550 and AtCg00560 and AtCg00570 and AtCg00690 and AtCg00700. KEGG R09503; MetaNetX MNXR112923.
- 2 H2O, water [chloroplast] + 4 H+, proton [chloroplast] + 4 Photon [chloroplast] + 2 Plastoquinone-9 [chloroplast] + 0.00586738 prot_G00210 [chloroplast] + 0.00847227 prot_G00221 [chloroplast] + 0.0043989 prot_G00256 [chloroplast] + 0.00851752 prot_G00338 [chloroplast] + 0.00354605 prot_G00504 [chloroplast] + 0.00411388 prot_G00621 [chloroplast] + 0.00334461 prot_G00713 [chloroplast] + 0.00721216 prot_G01132 [chloroplast] + 0.0106338 prot_G01526 [chloroplast] + 0.0118793 prot_G01577 [chloroplast] + 0.0033811 prot_G01624 [chloroplast] + 0.00330264 prot_G01630 [chloroplast] + 0.0112498 prot_G01666 [chloroplast] + 0.0170967 prot_G01700 [chloroplast] + 0.0254697 prot_G01707 [chloroplast] + 0.00150243 prot_P56781 [chloroplast] + 0.0025454 prot_P56782 [chloroplast] + 0.00239724 prot_P56790 [chloroplast] + 0.00163125 prot_P60129 [chloroplast] + 0.00139477 prot_P61839 [chloroplast] + 0.00161446 prot_P62095 [chloroplast] + 0.00152104 prot_P62100 [chloroplast] + 0.00138054 prot_P62109 [chloroplast] + 0.00172321 prot_P62113 [chloroplast] => O2, oxygen [chloroplast] + 4 H+, proton [thylakoidLumen] + 2 Plastoquinol-9 [chloroplast]. photosystem II (EC 1.10.3.9), encoded by ATIshikawa_CG10010 and ATIshikawa_CG10200 and ATIshikawa_CG10510 and ATIshikawa_CG11170 and ATIshikawa_CG11180 and ATIshikawa_CG11190 and ATIshikawa_1G15610 and ATIshikawa_1G42930 and ATIshikawa_1G60460 and ATIshikawa_1G71010 and ATIshikawa_2G14360 and ATIshikawa_2G29790 and ATIshikawa_3G30240 and ATIshikawa_4G28850 and ATIshikawa_5G64990 and AtCg00070 and AtCg00080 and AtCg00220 and AtCg00300 and AtCg00550 and AtCg00560 and AtCg00570 and AtCg00690 and AtCg00700. KEGG R09503; MetaNetX MNXR112923.
- 2 H2O, water [chloroplast] + 4 H+, proton [chloroplast] + 4 Photon [chloroplast] + 2 Plastoquinone-9 [chloroplast] + 0.00586738 prot_G00210 [chloroplast] + 0.00847227 prot_G00221 [chloroplast] + 0.0043989 prot_G00256 [chloroplast] + 0.00851752 prot_G00338 [chloroplast] + 0.00354605 prot_G00504 [chloroplast] + 0.00411388 prot_G00621 [chloroplast] + 0.00334461 prot_G00713 [chloroplast] + 0.00721216 prot_G01132 [chloroplast] + 0.0106338 prot_G01526 [chloroplast] + 0.0109669 prot_G01615 [chloroplast] + 0.0033811 prot_G01624 [chloroplast] + 0.00330264 prot_G01630 [chloroplast] + 0.0170967 prot_G01661 [chloroplast] + 0.0112498 prot_G01666 [chloroplast] + 0.0118793 prot_G01703 [chloroplast] + 0.00150243 prot_P56781 [chloroplast] + 0.0025454 prot_P56782 [chloroplast] + 0.00239724 prot_P56790 [chloroplast] + 0.00163125 prot_P60129 [chloroplast] + 0.00139477 prot_P61839 [chloroplast] + 0.00161446 prot_P62095 [chloroplast] + 0.00152104 prot_P62100 [chloroplast] + 0.00138054 prot_P62109 [chloroplast] + 0.00172321 prot_P62113 [chloroplast] => O2, oxygen [chloroplast] + 4 H+, proton [thylakoidLumen] + 2 Plastoquinol-9 [chloroplast]. photosystem II (EC 1.10.3.9), encoded by ATIshikawa_CG10140 and ATIshikawa_CG10200 and ATIshikawa_CG10210 and ATIshikawa_CG11170 and ATIshikawa_CG11190 and ATIshikawa_CG11340 and ATIshikawa_1G15610 and ATIshikawa_1G42930 and ATIshikawa_1G60460 and ATIshikawa_1G71010 and ATIshikawa_2G14360 and ATIshikawa_2G29790 and ATIshikawa_3G30240 and ATIshikawa_4G28850 and ATIshikawa_5G64990 and AtCg00070 and AtCg00080 and AtCg00220 and AtCg00300 and AtCg00550 and AtCg00560 and AtCg00570 and AtCg00690 and AtCg00700. KEGG R09503; MetaNetX MNXR112923.
- 2 H2O, water [chloroplast] + 4 H+, proton [chloroplast] + 4 Photon [chloroplast] + 2 Plastoquinone-9 [chloroplast] + 0.00586738 prot_G00210 [chloroplast] + 0.00847227 prot_G00221 [chloroplast] + 0.0043989 prot_G00256 [chloroplast] + 0.00851752 prot_G00338 [chloroplast] + 0.00354605 prot_G00504 [chloroplast] + 0.00411388 prot_G00621 [chloroplast] + 0.00334461 prot_G00713 [chloroplast] + 0.00721216 prot_G01132 [chloroplast] + 0.0106338 prot_G01526 [chloroplast] + 0.0109669 prot_G01615 [chloroplast] + 0.00330264 prot_G01630 [chloroplast] + 0.0112498 prot_G01666 [chloroplast] + 0.0170967 prot_G01700 [chloroplast] + 0.0118793 prot_G01703 [chloroplast] + 0.0033811 prot_G01706 [chloroplast] + 0.00150243 prot_P56781 [chloroplast] + 0.0025454 prot_P56782 [chloroplast] + 0.00239724 prot_P56790 [chloroplast] + 0.00163125 prot_P60129 [chloroplast] + 0.00139477 prot_P61839 [chloroplast] + 0.00161446 prot_P62095 [chloroplast] + 0.00152104 prot_P62100 [chloroplast] + 0.00138054 prot_P62109 [chloroplast] + 0.00172321 prot_P62113 [chloroplast] => O2, oxygen [chloroplast] + 4 H+, proton [thylakoidLumen] + 2 Plastoquinol-9 [chloroplast]. photosystem II (EC 1.10.3.9), encoded by ATIshikawa_CG10140 and ATIshikawa_CG10200 and ATIshikawa_CG10210 and ATIshikawa_CG11170 and ATIshikawa_CG11180 and ATIshikawa_CG11350 and ATIshikawa_1G15610 and ATIshikawa_1G42930 and ATIshikawa_1G60460 and ATIshikawa_1G71010 and ATIshikawa_2G14360 and ATIshikawa_2G29790 and ATIshikawa_3G30240 and ATIshikawa_4G28850 and ATIshikawa_5G64990 and AtCg00070 and AtCg00080 and AtCg00220 and AtCg00300 and AtCg00550 and AtCg00560 and AtCg00570 and AtCg00690 and AtCg00700. KEGG R09503; MetaNetX MNXR112923.
- 2 H2O, water [chloroplast] + 4 H+, proton [chloroplast] + 4 Photon [chloroplast] + 2 Plastoquinone-9 [chloroplast] + 0.00586738 prot_G00210 [chloroplast] + 0.00847227 prot_G00221 [chloroplast] + 0.0043989 prot_G00256 [chloroplast] + 0.00851752 prot_G00338 [chloroplast] + 0.00354605 prot_G00504 [chloroplast] + 0.00411388 prot_G00621 [chloroplast] + 0.00334461 prot_G00713 [chloroplast] + 0.00721216 prot_G01132 [chloroplast] + 0.0106338 prot_G01526 [chloroplast] + 0.0170967 prot_G01548 [chloroplast] + 0.0033811 prot_G01571 [chloroplast] + 0.0118793 prot_G01573 [chloroplast] + 0.00330264 prot_G01630 [chloroplast] + 0.0254391 prot_G01638 [chloroplast] + 0.0112498 prot_G01666 [chloroplast] + 0.00150243 prot_P56781 [chloroplast] + 0.0025454 prot_P56782 [chloroplast] + 0.00239724 prot_P56790 [chloroplast] + 0.00163125 prot_P60129 [chloroplast] + 0.00139477 prot_P61839 [chloroplast] + 0.00161446 prot_P62095 [chloroplast] + 0.00152104 prot_P62100 [chloroplast] + 0.00138054 prot_P62109 [chloroplast] + 0.00172321 prot_P62113 [chloroplast] => O2, oxygen [chloroplast] + 4 H+, proton [thylakoidLumen] + 2 Plastoquinol-9 [chloroplast]. photosystem II (EC 1.10.3.9), encoded by ATIshikawa_CG10200 and ATIshikawa_CG10250 and ATIshikawa_CG10440 and ATIshikawa_CG11170 and ATIshikawa_CG11460 and ATIshikawa_CG11470 and ATIshikawa_1G15610 and ATIshikawa_1G42930 and ATIshikawa_1G60460 and ATIshikawa_1G71010 and ATIshikawa_2G14360 and ATIshikawa_2G29790 and ATIshikawa_3G30240 and ATIshikawa_4G28850 and ATIshikawa_5G64990 and AtCg00070 and AtCg00080 and AtCg00220 and AtCg00300 and AtCg00550 and AtCg00560 and AtCg00570 and AtCg00690 and AtCg00700. KEGG R09503; MetaNetX MNXR112923.
- 2 H2O, water [chloroplast] + 4 H+, proton [chloroplast] + 4 Photon [chloroplast] + 2 Plastoquinone-9 [chloroplast] + 0.00586738 prot_G00210 [chloroplast] + 0.00847227 prot_G00221 [chloroplast] + 0.0043989 prot_G00256 [chloroplast] + 0.00851752 prot_G00338 [chloroplast] + 0.00354605 prot_G00504 [chloroplast] + 0.00411388 prot_G00621 [chloroplast] + 0.00334461 prot_G00713 [chloroplast] + 0.00721216 prot_G01132 [chloroplast] + 0.0106338 prot_G01526 [chloroplast] + 0.0170967 prot_G01548 [chloroplast] + 0.0118793 prot_G01577 [chloroplast] + 0.0109669 prot_G01615 [chloroplast] + 0.0033811 prot_G01624 [chloroplast] + 0.00330264 prot_G01630 [chloroplast] + 0.0112498 prot_G01666 [chloroplast] + 0.00150243 prot_P56781 [chloroplast] + 0.0025454 prot_P56782 [chloroplast] + 0.00239724 prot_P56790 [chloroplast] + 0.00163125 prot_P60129 [chloroplast] + 0.00139477 prot_P61839 [chloroplast] + 0.00161446 prot_P62095 [chloroplast] + 0.00152104 prot_P62100 [chloroplast] + 0.00138054 prot_P62109 [chloroplast] + 0.00172321 prot_P62113 [chloroplast] => O2, oxygen [chloroplast] + 4 H+, proton [thylakoidLumen] + 2 Plastoquinol-9 [chloroplast]. photosystem II (EC 1.10.3.9), encoded by ATIshikawa_CG10010 and ATIshikawa_CG10200 and ATIshikawa_CG10210 and ATIshikawa_CG11170 and ATIshikawa_CG11190 and ATIshikawa_CG11460 and ATIshikawa_1G15610 and ATIshikawa_1G42930 and ATIshikawa_1G60460 and ATIshikawa_1G71010 and ATIshikawa_2G14360 and ATIshikawa_2G29790 and ATIshikawa_3G30240 and ATIshikawa_4G28850 and ATIshikawa_5G64990 and AtCg00070 and AtCg00080 and AtCg00220 and AtCg00300 and AtCg00550 and AtCg00560 and AtCg00570 and AtCg00690 and AtCg00700. KEGG R09503; MetaNetX MNXR112923.
- 2 H2O, water [chloroplast] + 4 H+, proton [chloroplast] + 4 Photon [chloroplast] + 2 Plastoquinone-9 [chloroplast] + 0.00586738 prot_G00210 [chloroplast] + 0.00847227 prot_G00221 [chloroplast] + 0.0043989 prot_G00256 [chloroplast] + 0.00851752 prot_G00338 [chloroplast] + 0.00354605 prot_G00504 [chloroplast] + 0.00411388 prot_G00621 [chloroplast] + 0.00334461 prot_G00713 [chloroplast] + 0.00721216 prot_G01132 [chloroplast] + 0.0106338 prot_G01526 [chloroplast] + 0.0033811 prot_G01571 [chloroplast] + 0.0118793 prot_G01577 [chloroplast] + 0.0109669 prot_G01615 [chloroplast] + 0.00330264 prot_G01630 [chloroplast] + 0.0112498 prot_G01666 [chloroplast] + 0.0170967 prot_G01700 [chloroplast] + 0.00150243 prot_P56781 [chloroplast] + 0.0025454 prot_P56782 [chloroplast] + 0.00239724 prot_P56790 [chloroplast] + 0.00163125 prot_P60129 [chloroplast] + 0.00139477 prot_P61839 [chloroplast] + 0.00161446 prot_P62095 [chloroplast] + 0.00152104 prot_P62100 [chloroplast] + 0.00138054 prot_P62109 [chloroplast] + 0.00172321 prot_P62113 [chloroplast] => O2, oxygen [chloroplast] + 4 H+, proton [thylakoidLumen] + 2 Plastoquinol-9 [chloroplast]. photosystem II (EC 1.10.3.9), encoded by ATIshikawa_CG10010 and ATIshikawa_CG10200 and ATIshikawa_CG10210 and ATIshikawa_CG11170 and ATIshikawa_CG11180 and ATIshikawa_CG11470 and ATIshikawa_1G15610 and ATIshikawa_1G42930 and ATIshikawa_1G60460 and ATIshikawa_1G71010 and ATIshikawa_2G14360 and ATIshikawa_2G29790 and ATIshikawa_3G30240 and ATIshikawa_4G28850 and ATIshikawa_5G64990 and AtCg00070 and AtCg00080 and AtCg00220 and AtCg00300 and AtCg00550 and AtCg00560 and AtCg00570 and AtCg00690 and AtCg00700. KEGG R09503; MetaNetX MNXR112923.
- 2 H2O, water [chloroplast] + 4 H+, proton [chloroplast] + 4 Photon [chloroplast] + 2 Plastoquinone-9 [chloroplast] + 0.00586738 prot_G00210 [chloroplast] + 0.00847227 prot_G00221 [chloroplast] + 0.0043989 prot_G00256 [chloroplast] + 0.00851752 prot_G00338 [chloroplast] + 0.00354605 prot_G00504 [chloroplast] + 0.00411388 prot_G00621 [chloroplast] + 0.00334461 prot_G00713 [chloroplast] + 0.00721216 prot_G01132 [chloroplast] + 0.0106338 prot_G01526 [chloroplast] + 0.0118793 prot_G01577 [chloroplast] + 0.0254697 prot_G01602 [chloroplast] + 0.0033811 prot_G01624 [chloroplast] + 0.00330264 prot_G01630 [chloroplast] + 0.0170967 prot_G01661 [chloroplast] + 0.0112498 prot_G01666 [chloroplast] + 0.00150243 prot_P56781 [chloroplast] + 0.0025454 prot_P56782 [chloroplast] + 0.00239724 prot_P56790 [chloroplast] + 0.00163125 prot_P60129 [chloroplast] + 0.00139477 prot_P61839 [chloroplast] + 0.00161446 prot_P62095 [chloroplast] + 0.00152104 prot_P62100 [chloroplast] + 0.00138054 prot_P62109 [chloroplast] + 0.00172321 prot_P62113 [chloroplast] => O2, oxygen [chloroplast] + 4 H+, proton [thylakoidLumen] + 2 Plastoquinol-9 [chloroplast]. photosystem II (EC 1.10.3.9), encoded by ATIshikawa_CG10010 and ATIshikawa_CG10200 and ATIshikawa_CG10300 and ATIshikawa_CG11170 and ATIshikawa_CG11190 and ATIshikawa_CG11340 and ATIshikawa_1G15610 and ATIshikawa_1G42930 and ATIshikawa_1G60460 and ATIshikawa_1G71010 and ATIshikawa_2G14360 and ATIshikawa_2G29790 and ATIshikawa_3G30240 and ATIshikawa_4G28850 and ATIshikawa_5G64990 and AtCg00070 and AtCg00080 and AtCg00220 and AtCg00300 and AtCg00550 and AtCg00560 and AtCg00570 and AtCg00690 and AtCg00700. KEGG R09503; MetaNetX MNXR112923.
- 2 H2O, water [chloroplast] + 4 H+, proton [chloroplast] + 4 Photon [chloroplast] + 2 Plastoquinone-9 [chloroplast] + 0.00586738 prot_G00210 [chloroplast] + 0.00847227 prot_G00221 [chloroplast] + 0.0043989 prot_G00256 [chloroplast] + 0.00851752 prot_G00338 [chloroplast] + 0.00354605 prot_G00504 [chloroplast] + 0.00411388 prot_G00621 [chloroplast] + 0.00334461 prot_G00713 [chloroplast] + 0.00721216 prot_G01132 [chloroplast] + 0.0106338 prot_G01526 [chloroplast] + 0.0118793 prot_G01577 [chloroplast] + 0.0254697 prot_G01602 [chloroplast] + 0.00330264 prot_G01630 [chloroplast] + 0.0112498 prot_G01666 [chloroplast] + 0.0170967 prot_G01700 [chloroplast] + 0.0033811 prot_G01706 [chloroplast] + 0.00150243 prot_P56781 [chloroplast] + 0.0025454 prot_P56782 [chloroplast] + 0.00239724 prot_P56790 [chloroplast] + 0.00163125 prot_P60129 [chloroplast] + 0.00139477 prot_P61839 [chloroplast] + 0.00161446 prot_P62095 [chloroplast] + 0.00152104 prot_P62100 [chloroplast] + 0.00138054 prot_P62109 [chloroplast] + 0.00172321 prot_P62113 [chloroplast] => O2, oxygen [chloroplast] + 4 H+, proton [thylakoidLumen] + 2 Plastoquinol-9 [chloroplast]. photosystem II (EC 1.10.3.9), encoded by ATIshikawa_CG10010 and ATIshikawa_CG10200 and ATIshikawa_CG10300 and ATIshikawa_CG11170 and ATIshikawa_CG11180 and ATIshikawa_CG11350 and ATIshikawa_1G15610 and ATIshikawa_1G42930 and ATIshikawa_1G60460 and ATIshikawa_1G71010 and ATIshikawa_2G14360 and ATIshikawa_2G29790 and ATIshikawa_3G30240 and ATIshikawa_4G28850 and ATIshikawa_5G64990 and AtCg00070 and AtCg00080 and AtCg00220 and AtCg00300 and AtCg00550 and AtCg00560 and AtCg00570 and AtCg00690 and AtCg00700. KEGG R09503; MetaNetX MNXR112923.
- 2 H2O, water [chloroplast] + 4 H+, proton [chloroplast] + 4 Photon [chloroplast] + 2 Plastoquinone-9 [chloroplast] + 0.00586738 prot_G00210 [chloroplast] + 0.00847227 prot_G00221 [chloroplast] + 0.0043989 prot_G00256 [chloroplast] + 0.00851752 prot_G00338 [chloroplast] + 0.00354605 prot_G00504 [chloroplast] + 0.00411388 prot_G00621 [chloroplast] + 0.00334461 prot_G00713 [chloroplast] + 0.00721216 prot_G01132 [chloroplast] + 0.0106338 prot_G01526 [chloroplast] + 0.0118793 prot_G01573 [chloroplast] + 0.0109669 prot_G01615 [chloroplast] + 0.0033811 prot_G01624 [chloroplast] + 0.00330264 prot_G01630 [chloroplast] + 0.0112498 prot_G01666 [chloroplast] + 0.0170967 prot_G01700 [chloroplast] + 0.00150243 prot_P56781 [chloroplast] + 0.0025454 prot_P56782 [chloroplast] + 0.00239724 prot_P56790 [chloroplast] + 0.00163125 prot_P60129 [chloroplast] + 0.00139477 prot_P61839 [chloroplast] + 0.00161446 prot_P62095 [chloroplast] + 0.00152104 prot_P62100 [chloroplast] + 0.00138054 prot_P62109 [chloroplast] + 0.00172321 prot_P62113 [chloroplast] => O2, oxygen [chloroplast] + 4 H+, proton [thylakoidLumen] + 2 Plastoquinol-9 [chloroplast]. photosystem II (EC 1.10.3.9), encoded by ATIshikawa_CG10200 and ATIshikawa_CG10210 and ATIshikawa_CG10250 and ATIshikawa_CG11170 and ATIshikawa_CG11180 and ATIshikawa_CG11190 and ATIshikawa_1G15610 and ATIshikawa_1G42930 and ATIshikawa_1G60460 and ATIshikawa_1G71010 and ATIshikawa_2G14360 and ATIshikawa_2G29790 and ATIshikawa_3G30240 and ATIshikawa_4G28850 and ATIshikawa_5G64990 and AtCg00070 and AtCg00080 and AtCg00220 and AtCg00300 and AtCg00550 and AtCg00560 and AtCg00570 and AtCg00690 and AtCg00700. KEGG R09503; MetaNetX MNXR112923.
- 2 H2O, water [chloroplast] + 4 H+, proton [chloroplast] + 4 Photon [chloroplast] + 2 Plastoquinone-9 [chloroplast] + 0.00586738 prot_G00210 [chloroplast] + 0.00847227 prot_G00221 [chloroplast] + 0.0043989 prot_G00256 [chloroplast] + 0.00851752 prot_G00338 [chloroplast] + 0.00354605 prot_G00504 [chloroplast] + 0.00411388 prot_G00621 [chloroplast] + 0.00334461 prot_G00713 [chloroplast] + 0.00721216 prot_G01132 [chloroplast] + 0.0106338 prot_G01526 [chloroplast] + 0.0118793 prot_G01577 [chloroplast] + 0.0033811 prot_G01624 [chloroplast] + 0.00330264 prot_G01630 [chloroplast] + 0.0254391 prot_G01638 [chloroplast] + 0.0112498 prot_G01666 [chloroplast] + 0.0170967 prot_G01700 [chloroplast] + 0.00150243 prot_P56781 [chloroplast] + 0.0025454 prot_P56782 [chloroplast] + 0.00239724 prot_P56790 [chloroplast] + 0.00163125 prot_P60129 [chloroplast] + 0.00139477 prot_P61839 [chloroplast] + 0.00161446 prot_P62095 [chloroplast] + 0.00152104 prot_P62100 [chloroplast] + 0.00138054 prot_P62109 [chloroplast] + 0.00172321 prot_P62113 [chloroplast] => O2, oxygen [chloroplast] + 4 H+, proton [thylakoidLumen] + 2 Plastoquinol-9 [chloroplast]. photosystem II (EC 1.10.3.9), encoded by ATIshikawa_CG10010 and ATIshikawa_CG10200 and ATIshikawa_CG10440 and ATIshikawa_CG11170 and ATIshikawa_CG11180 and ATIshikawa_CG11190 and ATIshikawa_1G15610 and ATIshikawa_1G42930 and ATIshikawa_1G60460 and ATIshikawa_1G71010 and ATIshikawa_2G14360 and ATIshikawa_2G29790 and ATIshikawa_3G30240 and ATIshikawa_4G28850 and ATIshikawa_5G64990 and AtCg00070 and AtCg00080 and AtCg00220 and AtCg00300 and AtCg00550 and AtCg00560 and AtCg00570 and AtCg00690 and AtCg00700. KEGG R09503; MetaNetX MNXR112923.
- 2 H2O, water [chloroplast] + 4 H+, proton [chloroplast] + 4 Photon [chloroplast] + 2 Plastoquinone-9 [chloroplast] + 0.00586738 prot_G00210 [chloroplast] + 0.00847227 prot_G00221 [chloroplast] + 0.0043989 prot_G00256 [chloroplast] + 0.00851752 prot_G00338 [chloroplast] + 0.00354605 prot_G00504 [chloroplast] + 0.00411388 prot_G00621 [chloroplast] + 0.00334461 prot_G00713 [chloroplast] + 0.00721216 prot_G01132 [chloroplast] + 0.0106338 prot_G01526 [chloroplast] + 0.0254697 prot_G01602 [chloroplast] + 0.0033811 prot_G01624 [chloroplast] + 0.00330264 prot_G01630 [chloroplast] + 0.0112498 prot_G01666 [chloroplast] + 0.0170967 prot_G01700 [chloroplast] + 0.0118793 prot_G01703 [chloroplast] + 0.00150243 prot_P56781 [chloroplast] + 0.0025454 prot_P56782 [chloroplast] + 0.00239724 prot_P56790 [chloroplast] + 0.00163125 prot_P60129 [chloroplast] + 0.00139477 prot_P61839 [chloroplast] + 0.00161446 prot_P62095 [chloroplast] + 0.00152104 prot_P62100 [chloroplast] + 0.00138054 prot_P62109 [chloroplast] + 0.00172321 prot_P62113 [chloroplast] => O2, oxygen [chloroplast] + 4 H+, proton [thylakoidLumen] + 2 Plastoquinol-9 [chloroplast]. photosystem II (EC 1.10.3.9), encoded by ATIshikawa_CG10140 and ATIshikawa_CG10200 and ATIshikawa_CG10300 and ATIshikawa_CG11170 and ATIshikawa_CG11180 and ATIshikawa_CG11190 and ATIshikawa_1G15610 and ATIshikawa_1G42930 and ATIshikawa_1G60460 and ATIshikawa_1G71010 and ATIshikawa_2G14360 and ATIshikawa_2G29790 and ATIshikawa_3G30240 and ATIshikawa_4G28850 and ATIshikawa_5G64990 and AtCg00070 and AtCg00080 and AtCg00220 and AtCg00300 and AtCg00550 and AtCg00560 and AtCg00570 and AtCg00690 and AtCg00700. KEGG R09503; MetaNetX MNXR112923.
- 2 H2O, water [chloroplast] + 4 H+, proton [chloroplast] + 4 Photon [chloroplast] + 2 Plastoquinone-9 [chloroplast] + 0.00586738 prot_G00210 [chloroplast] + 0.00847227 prot_G00221 [chloroplast] + 0.0043989 prot_G00256 [chloroplast] + 0.00851752 prot_G00338 [chloroplast] + 0.00354605 prot_G00504 [chloroplast] + 0.00411388 prot_G00621 [chloroplast] + 0.00334461 prot_G00713 [chloroplast] + 0.00721216 prot_G01132 [chloroplast] + 0.0106338 prot_G01526 [chloroplast] + 0.0118793 prot_G01577 [chloroplast] + 0.0109669 prot_G01615 [chloroplast] + 0.0033811 prot_G01624 [chloroplast] + 0.00330264 prot_G01630 [chloroplast] + 0.0170967 prot_G01661 [chloroplast] + 0.0112498 prot_G01666 [chloroplast] + 0.00150243 prot_P56781 [chloroplast] + 0.0025454 prot_P56782 [chloroplast] + 0.00239724 prot_P56790 [chloroplast] + 0.00163125 prot_P60129 [chloroplast] + 0.00139477 prot_P61839 [chloroplast] + 0.00161446 prot_P62095 [chloroplast] + 0.00152104 prot_P62100 [chloroplast] + 0.00138054 prot_P62109 [chloroplast] + 0.00172321 prot_P62113 [chloroplast] => O2, oxygen [chloroplast] + 4 H+, proton [thylakoidLumen] + 2 Plastoquinol-9 [chloroplast]. photosystem II (EC 1.10.3.9), encoded by ATIshikawa_CG10010 and ATIshikawa_CG10200 and ATIshikawa_CG10210 and ATIshikawa_CG11170 and ATIshikawa_CG11190 and ATIshikawa_CG11340 and ATIshikawa_1G15610 and ATIshikawa_1G42930 and ATIshikawa_1G60460 and ATIshikawa_1G71010 and ATIshikawa_2G14360 and ATIshikawa_2G29790 and ATIshikawa_3G30240 and ATIshikawa_4G28850 and ATIshikawa_5G64990 and AtCg00070 and AtCg00080 and AtCg00220 and AtCg00300 and AtCg00550 and AtCg00560 and AtCg00570 and AtCg00690 and AtCg00700. KEGG R09503; MetaNetX MNXR112923.
- 2 H2O, water [chloroplast] + 4 H+, proton [chloroplast] + 4 Photon [chloroplast] + 2 Plastoquinone-9 [chloroplast] + 0.00586738 prot_G00210 [chloroplast] + 0.00847227 prot_G00221 [chloroplast] + 0.0043989 prot_G00256 [chloroplast] + 0.00851752 prot_G00338 [chloroplast] + 0.00354605 prot_G00504 [chloroplast] + 0.00411388 prot_G00621 [chloroplast] + 0.00334461 prot_G00713 [chloroplast] + 0.00721216 prot_G01132 [chloroplast] + 0.0106338 prot_G01526 [chloroplast] + 0.0118793 prot_G01577 [chloroplast] + 0.0109669 prot_G01615 [chloroplast] + 0.00330264 prot_G01630 [chloroplast] + 0.0112498 prot_G01666 [chloroplast] + 0.0170967 prot_G01700 [chloroplast] + 0.0033811 prot_G01706 [chloroplast] + 0.00150243 prot_P56781 [chloroplast] + 0.0025454 prot_P56782 [chloroplast] + 0.00239724 prot_P56790 [chloroplast] + 0.00163125 prot_P60129 [chloroplast] + 0.00139477 prot_P61839 [chloroplast] + 0.00161446 prot_P62095 [chloroplast] + 0.00152104 prot_P62100 [chloroplast] + 0.00138054 prot_P62109 [chloroplast] + 0.00172321 prot_P62113 [chloroplast] => O2, oxygen [chloroplast] + 4 H+, proton [thylakoidLumen] + 2 Plastoquinol-9 [chloroplast]. photosystem II (EC 1.10.3.9), encoded by ATIshikawa_CG10010 and ATIshikawa_CG10200 and ATIshikawa_CG10210 and ATIshikawa_CG11170 and ATIshikawa_CG11180 and ATIshikawa_CG11350 and ATIshikawa_1G15610 and ATIshikawa_1G42930 and ATIshikawa_1G60460 and ATIshikawa_1G71010 and ATIshikawa_2G14360 and ATIshikawa_2G29790 and ATIshikawa_3G30240 and ATIshikawa_4G28850 and ATIshikawa_5G64990 and AtCg00070 and AtCg00080 and AtCg00220 and AtCg00300 and AtCg00550 and AtCg00560 and AtCg00570 and AtCg00690 and AtCg00700. KEGG R09503; MetaNetX MNXR112923.
- 2 H2O, water [chloroplast] + 4 H+, proton [chloroplast] + 4 Photon [chloroplast] + 2 Plastoquinone-9 [chloroplast] + 0.00586738 prot_G00210 [chloroplast] + 0.00847227 prot_G00221 [chloroplast] + 0.0043989 prot_G00256 [chloroplast] + 0.00851752 prot_G00338 [chloroplast] + 0.00354605 prot_G00504 [chloroplast] + 0.00411388 prot_G00621 [chloroplast] + 0.00334461 prot_G00713 [chloroplast] + 0.00721216 prot_G01132 [chloroplast] + 0.0106338 prot_G01526 [chloroplast] + 0.0109669 prot_G01615 [chloroplast] + 0.0033811 prot_G01624 [chloroplast] + 0.00330264 prot_G01630 [chloroplast] + 0.0112498 prot_G01666 [chloroplast] + 0.0170967 prot_G01700 [chloroplast] + 0.0118793 prot_G01703 [chloroplast] + 0.00150243 prot_P56781 [chloroplast] + 0.0025454 prot_P56782 [chloroplast] + 0.00239724 prot_P56790 [chloroplast] + 0.00163125 prot_P60129 [chloroplast] + 0.00139477 prot_P61839 [chloroplast] + 0.00161446 prot_P62095 [chloroplast] + 0.00152104 prot_P62100 [chloroplast] + 0.00138054 prot_P62109 [chloroplast] + 0.00172321 prot_P62113 [chloroplast] => O2, oxygen [chloroplast] + 4 H+, proton [thylakoidLumen] + 2 Plastoquinol-9 [chloroplast]. photosystem II (EC 1.10.3.9), encoded by ATIshikawa_CG10140 and ATIshikawa_CG10200 and ATIshikawa_CG10210 and ATIshikawa_CG11170 and ATIshikawa_CG11180 and ATIshikawa_CG11190 and ATIshikawa_1G15610 and ATIshikawa_1G42930 and ATIshikawa_1G60460 and ATIshikawa_1G71010 and ATIshikawa_2G14360 and ATIshikawa_2G29790 and ATIshikawa_3G30240 and ATIshikawa_4G28850 and ATIshikawa_5G64990 and AtCg00070 and AtCg00080 and AtCg00220 and AtCg00300 and AtCg00550 and AtCg00560 and AtCg00570 and AtCg00690 and AtCg00700. KEGG R09503; MetaNetX MNXR112923.
- 2 H2O, water [chloroplast] + 4 H+, proton [chloroplast] + 4 Photon [chloroplast] + 2 Plastoquinone-9 [chloroplast] + 0.00586738 prot_G00210 [chloroplast] + 0.00847227 prot_G00221 [chloroplast] + 0.0043989 prot_G00256 [chloroplast] + 0.00851752 prot_G00338 [chloroplast] + 0.00354605 prot_G00504 [chloroplast] + 0.00411388 prot_G00621 [chloroplast] + 0.00334461 prot_G00713 [chloroplast] + 0.00721216 prot_G01132 [chloroplast] + 0.0106338 prot_G01526 [chloroplast] + 0.0263364 prot_G01553 [chloroplast] + 0.00330264 prot_G01630 [chloroplast] + 0.0170967 prot_G01661 [chloroplast] + 0.0112498 prot_G01666 [chloroplast] + 0.0118793 prot_G01703 [chloroplast] + 0.0033811 prot_G01706 [chloroplast] + 0.00150243 prot_P56781 [chloroplast] + 0.0025454 prot_P56782 [chloroplast] + 0.00239724 prot_P56790 [chloroplast] + 0.00163125 prot_P60129 [chloroplast] + 0.00139477 prot_P61839 [chloroplast] + 0.00161446 prot_P62095 [chloroplast] + 0.00152104 prot_P62100 [chloroplast] + 0.00138054 prot_P62109 [chloroplast] + 0.00172321 prot_P62113 [chloroplast] => O2, oxygen [chloroplast] + 4 H+, proton [thylakoidLumen] + 2 Plastoquinol-9 [chloroplast]. photosystem II (EC 1.10.3.9), encoded by ATIshikawa_CG10140 and ATIshikawa_CG10200 and ATIshikawa_CG10790 and ATIshikawa_CG11170 and ATIshikawa_CG11340 and ATIshikawa_CG11350 and ATIshikawa_1G15610 and ATIshikawa_1G42930 and ATIshikawa_1G60460 and ATIshikawa_1G71010 and ATIshikawa_2G14360 and ATIshikawa_2G29790 and ATIshikawa_3G30240 and ATIshikawa_4G28850 and ATIshikawa_5G64990 and AtCg00070 and AtCg00080 and AtCg00220 and AtCg00300 and AtCg00550 and AtCg00560 and AtCg00570 and AtCg00690 and AtCg00700. KEGG R09503; MetaNetX MNXR112923.
- 2 H2O, water [chloroplast] + 4 H+, proton [chloroplast] + 4 Photon [chloroplast] + 2 Plastoquinone-9 [chloroplast] + 0.00586738 prot_G00210 [chloroplast] + 0.00847227 prot_G00221 [chloroplast] + 0.0043989 prot_G00256 [chloroplast] + 0.00851752 prot_G00338 [chloroplast] + 0.00354605 prot_G00504 [chloroplast] + 0.00411388 prot_G00621 [chloroplast] + 0.00334461 prot_G00713 [chloroplast] + 0.00721216 prot_G01132 [chloroplast] + 0.0106338 prot_G01526 [chloroplast] + 0.0118793 prot_G01577 [chloroplast] + 0.0254697 prot_G01602 [chloroplast] + 0.0033811 prot_G01624 [chloroplast] + 0.00330264 prot_G01630 [chloroplast] + 0.0112498 prot_G01666 [chloroplast] + 0.0170967 prot_G01700 [chloroplast] + 0.00150243 prot_P56781 [chloroplast] + 0.0025454 prot_P56782 [chloroplast] + 0.00239724 prot_P56790 [chloroplast] + 0.00163125 prot_P60129 [chloroplast] + 0.00139477 prot_P61839 [chloroplast] + 0.00161446 prot_P62095 [chloroplast] + 0.00152104 prot_P62100 [chloroplast] + 0.00138054 prot_P62109 [chloroplast] + 0.00172321 prot_P62113 [chloroplast] => O2, oxygen [chloroplast] + 4 H+, proton [thylakoidLumen] + 2 Plastoquinol-9 [chloroplast]. photosystem II (EC 1.10.3.9), encoded by ATIshikawa_CG10010 and ATIshikawa_CG10200 and ATIshikawa_CG10300 and ATIshikawa_CG11170 and ATIshikawa_CG11180 and ATIshikawa_CG11190 and ATIshikawa_1G15610 and ATIshikawa_1G42930 and ATIshikawa_1G60460 and ATIshikawa_1G71010 and ATIshikawa_2G14360 and ATIshikawa_2G29790 and ATIshikawa_3G30240 and ATIshikawa_4G28850 and ATIshikawa_5G64990 and AtCg00070 and AtCg00080 and AtCg00220 and AtCg00300 and AtCg00550 and AtCg00560 and AtCg00570 and AtCg00690 and AtCg00700. KEGG R09503; MetaNetX MNXR112923.
- 2 H2O, water [chloroplast] + 4 H+, proton [chloroplast] + 4 Photon [chloroplast] + 2 Plastoquinone-9 [chloroplast] + 0.00586738 prot_G00210 [chloroplast] + 0.00847227 prot_G00221 [chloroplast] + 0.0043989 prot_G00256 [chloroplast] + 0.00851752 prot_G00338 [chloroplast] + 0.00354605 prot_G00504 [chloroplast] + 0.00411388 prot_G00621 [chloroplast] + 0.00334461 prot_G00713 [chloroplast] + 0.00721216 prot_G01132 [chloroplast] + 0.0106338 prot_G01526 [chloroplast] + 0.0118793 prot_G01577 [chloroplast] + 0.0109669 prot_G01615 [chloroplast] + 0.0033811 prot_G01624 [chloroplast] + 0.00330264 prot_G01630 [chloroplast] + 0.0112498 prot_G01666 [chloroplast] + 0.0170967 prot_G01700 [chloroplast] + 0.00150243 prot_P56781 [chloroplast] + 0.0025454 prot_P56782 [chloroplast] + 0.00239724 prot_P56790 [chloroplast] + 0.00163125 prot_P60129 [chloroplast] + 0.00139477 prot_P61839 [chloroplast] + 0.00161446 prot_P62095 [chloroplast] + 0.00152104 prot_P62100 [chloroplast] + 0.00138054 prot_P62109 [chloroplast] + 0.00172321 prot_P62113 [chloroplast] => O2, oxygen [chloroplast] + 4 H+, proton [thylakoidLumen] + 2 Plastoquinol-9 [chloroplast]. photosystem II (EC 1.10.3.9), encoded by ATIshikawa_CG10010 and ATIshikawa_CG10200 and ATIshikawa_CG10210 and ATIshikawa_CG11170 and ATIshikawa_CG11180 and ATIshikawa_CG11190 and ATIshikawa_1G15610 and ATIshikawa_1G42930 and ATIshikawa_1G60460 and ATIshikawa_1G71010 and ATIshikawa_2G14360 and ATIshikawa_2G29790 and ATIshikawa_3G30240 and ATIshikawa_4G28850 and ATIshikawa_5G64990 and AtCg00070 and AtCg00080 and AtCg00220 and AtCg00300 and AtCg00550 and AtCg00560 and AtCg00570 and AtCg00690 and AtCg00700. KEGG R09503; MetaNetX MNXR112923.
- 2 H2O, water [chloroplast] + 4 H+, proton [chloroplast] + 4 Photon [chloroplast] + 2 Plastoquinone-9 [chloroplast] + 0.00586738 prot_G00210 [chloroplast] + 0.00847227 prot_G00221 [chloroplast] + 0.0043989 prot_G00256 [chloroplast] + 0.00851752 prot_G00338 [chloroplast] + 0.00354605 prot_G00504 [chloroplast] + 0.00411388 prot_G00621 [chloroplast] + 0.00334461 prot_G00713 [chloroplast] + 0.00747528 prot_G01071 [chloroplast] + 0.0106338 prot_G01526 [chloroplast] + 0.0170967 prot_G01548 [chloroplast] + 0.0263364 prot_G01553 [chloroplast] + 0.0033811 prot_G01571 [chloroplast] + 0.0118793 prot_G01573 [chloroplast] + 0.00330264 prot_G01630 [chloroplast] + 0.0112498 prot_G01666 [chloroplast] + 0.00150243 prot_P56781 [chloroplast] + 0.0025454 prot_P56782 [chloroplast] + 0.00239724 prot_P56790 [chloroplast] + 0.00163125 prot_P60129 [chloroplast] + 0.00139477 prot_P61839 [chloroplast] + 0.00161446 prot_P62095 [chloroplast] + 0.00152104 prot_P62100 [chloroplast] + 0.00138054 prot_P62109 [chloroplast] + 0.00172321 prot_P62113 [chloroplast] => O2, oxygen [chloroplast] + 4 H+, proton [thylakoidLumen] + 2 Plastoquinol-9 [chloroplast]. photosystem II (EC 1.10.3.9), encoded by ATIshikawa_CG10200 and ATIshikawa_CG10250 and ATIshikawa_CG10790 and ATIshikawa_CG11170 and ATIshikawa_CG11460 and ATIshikawa_CG11470 and ATIshikawa_1G15610 and ATIshikawa_1G42930 and ATIshikawa_1G60460 and ATIshikawa_1G71010 and ATIshikawa_2G14360 and ATIshikawa_2G29790 and ATIshikawa_3G30240 and ATIshikawa_4G14180 and ATIshikawa_5G64990 and AtCg00070 and AtCg00080 and AtCg00220 and AtCg00300 and AtCg00550 and AtCg00560 and AtCg00570 and AtCg00690 and AtCg00700. KEGG R09503; MetaNetX MNXR112923.